Cardiolipin Biosynthesis CL(18:2(9Z,12Z)/14:0/18:2(9Z,12Z)/20:4(5Z,8Z,11Z,14Z)) (SMP0656511)

Organism: Rattus norvegicus
Category: Metabolite Pathway / Metabolic
Propagated by homology from SMP0216705

Summary
Cardiolipin (CL) is an important component of the inner mitochondrial membrane where it constitutes about 20% of the total lipid composition. It is essential for the optimal function of numerous enzymes that are involved in mitochondrial energy metabolism (Wikipedia). Cardiolipin biosynthesis occurs mainly in the mitochondria, but there also exists an alternative synthesis route for CDP-diacylglycerol that takes place in the endoplasmic reticulum. This second route may supplement this pathway. All membrane-localized enzymes are coloured dark green in the image. First, dihydroxyacetone phosphate (or glycerone phosphate) from glycolysis is used by the cytosolic enzyme glycerol-3-phosphate dehydrogenase [NAD(+)] to synthesize sn-glycerol 3-phosphate. Second, the mitochondrial outer membrane enzyme glycerol-3-phosphate acyltransferase esterifies an acyl-group to the sn-1 position of sn-glycerol 3-phosphate to form 1-acyl-sn-glycerol 3-phosphate (lysophosphatidic acid or LPA). Third, the enzyme 1-acyl-sn-glycerol-3-phosphate acyltransferase converts LPA into phosphatidic acid (PA or 1,2-diacyl-sn-glycerol 3-phosphate) by esterifying an acyl-group to the sn-2 position of the glycerol backbone. PA is then transferred to the inner mitochondrial membrane to continue cardiolipin synthesis. Fourth, magnesium-dependent phosphatidate cytidylyltransferase catalyzes the conversion of PA into CDP-diacylglycerol. Fifth, CDP-diacylglycerol--glycerol-3-phosphate 3-phosphatidyltransferase synthesizes phosphatidylglycerophosphate (PGP). Sixth, phosphatidylglycerophosphatase and protein-tyrosine phosphatase dephosphorylates PGP to form phosphatidylglycerol (PG). Last, cardiolipin synthase catalyzes the synthesis of cardiolipin by transferring a phosphatidyl group from a second CDP-diacylglycerol to PG. It requires a divalent metal cation cofactor.

References
PMID 15057822, PMID 22673903, PMID 15489334, PMID 15632090